Path2Models BMID000000141196: Reactions with no subsystem (part 5 of 6)
Organism: Frankia sp. (strain CcI3)
786 reactions and 639 genes.

519. MNXR37816_i, EC 2.1.1.131
   H(+) + S-adenosyl-L-methionine + cobalt-precorrin-3 <-> S-adenosyl-L-homocysteine + cobalt-precorrin-4  (intracellular)
   Genes: MetaCyc_GI1F_1552_MONOMER

520. MNXR4115_i, EC 2.1.1.130
   H(+) + precorrin-3A(7-) + S-adenosyl-L-homocysteine <-> S-adenosyl-L-methionine + precorrin-2(7-)  (intracellular)
   Genes: MetaCyc_GI1F_1552_MONOMER

521. MNXR63613_i, EC 4.99.1.3
   4 H(+) + cobalt-precorrin-2 <-> precorrin-2(7-) + Co(2+)  (intracellular)

522. MNXR17541_i, EC 2.1.1.-
   H(+) + S-adenosyl-L-homocysteine + cobalt-precorrin-7 <-> S-adenosyl-L-methionine + cobalt-precorrin-6B  (intracellular)

523. MNXR1262_i
   H(+) + cobalt-precorrin-6A + NADPH <-> cobalt-precorrin-6B + NADP(+)  (intracellular)
   Genes: MetaCyc_GI1F_1553_MONOMER

524. 2-dehydro-D-gluconate:NADP+ 2-oxidoreductase, EC 1.1.1.274
   H(+) + NADPH + 2,5-didehydro-D-gluconate <-> NADP(+) + 2-dehydro-D-gluconate  (intracellular)
   Genes: MetaCyc_GI1F_1194_MONOMER

525. RXN-14050
   1-pyrroline-3-hydroxy-5-carboxylate + NADP(+) + 2 H2O <-> NADPH + H(+) + 4-hydroxy-L-glutamate: C5H8NO5  (intracellular)
   Genes: MetaCyc_GI1F_2856_MONOMER

526. RXN-14023
   glycolaldehyde + H(+) + NADPH <-> ethylene glycol + NADP(+)  (intracellular)
   Genes: MetaCyc_GI1F_1058_MONOMER or MetaCyc_GI1F_3876_MONOMER

527. MNXR62516_i, EC 1.2.1.-
   H(+) + H(+) + apo-4'-lycopenoate + NADPH <-> apo-4'-lycopenal + H2O + NADP(+)  (intracellular)
   Genes: MetaCyc_GI1F_1058_MONOMER or MetaCyc_GI1F_3876_MONOMER

528. RXN0-7021
   2-dehydro-L-idonate + NADPH + H(+) <-> L-idonate + NADP(+)  (intracellular)
   Genes: MetaCyc_GI1F_3682_MONOMER

529. RXN0-7020
   2,5-didehydro-D-gluconate + NADPH + H(+) <-> 2-dehydro-L-idonate + NADP(+)  (intracellular)
   Genes: MetaCyc_GI1F_1194_MONOMER

530. 5-dehydro-D-gluconate:NADP+ 2-oxidoreductase, EC 1.1.1.-, 1.1.1.215
   H(+) + NADPH + 2,5-didehydro-D-gluconate <-> NADP(+) + 5-dehydro-D-gluconate  (intracellular)
   Genes: MetaCyc_GI1F_3682_MONOMER

531. MNXR37828_i, EC 1.14.13.-
   3 H(+) + NADP(+) + divinyl protochlorophyllide a <-> NADPH + 131-oxo-magnesium-protoporphyrin IX 13-monomethyl ester  (intracellular)
   Genes: MetaCyc_GI1F_3412_MONOMER

532. MNXR37827_i, EC 1.14.13.-
   3 H(+) + NADP(+) + 131-oxo-magnesium-protoporphyrin IX 13-monomethyl ester <-> NADPH + 131-hydroxy-magnesium-protoporphyrin IX 13-monomethyl ester  (intracellular)
   Genes: MetaCyc_GI1F_3412_MONOMER

533. MNXR52397_i, EC 1.14.13.-
   H2O + NADPH + magnesium-protoporphyrin IX 13-monomethyl ester <-> 3 H(+) + NADP(+) + 131-hydroxy-magnesium-protoporphyrin IX 13-monomethyl ester  (intracellular)
   Genes: MetaCyc_GI1F_3412_MONOMER

534. MNXR32099_i, EC 1.3.1.54
   H(+) + NADPH + precorrin-6A <-> NADP(+) + precorrin-6B  (intracellular)
   Genes: MetaCyc_GI1F_1553_MONOMER

535. MNXR62581_i, EC 1.6.5.2
   H(+) + plastoquinone-9 + NADPH <-> plastoquinol-9 + NADP(+)  (intracellular)
   Genes: MetaCyc_GI1F_2595_MONOMER

536. NADPH:quinone oxidoreductase, EC 1.6.5.10, 1.6.5.2
   H(+) + a quinone + NADPH <-> a quinol + NADP(+)  (intracellular)
   Genes: MetaCyc_GI1F_2595_MONOMER

537. RXN-14014
   (4S)-4-hydroxy-2,3,4,5-tetrahydro-(2S)-dipicolinate + NADPH + H(+) <-> (S)-2,3,4,5-tetrahydrodipicolinate(2-) + NADP(+) + H2O  (intracellular)
   Genes: MetaCyc_GI1F_3596_MONOMER

538. MNXR37815_i, EC 2.1.1.151
   H(+) + S-adenosyl-L-homocysteine + cobalt-precorrin-3 <-> S-adenosyl-L-methionine + cobalt-precorrin-2  (intracellular)

539. MNXR57544_i, EC 2.1.1.220
   H(+) + S-adenosyl-L-homocysteine + an N1-methyladenine58 in tRNA <-> S-adenosyl-L-methionine + an adenine58 in tRNA  (intracellular)
   Genes: MetaCyc_GI1F_2666_MONOMER

540. MNXR57541_i, EC 2.1.1.221
   H(+) + S-adenosyl-L-homocysteine + N1-methylguanine9 in tRNA <-> guanine9 in tRNA + S-adenosyl-L-methionine  (intracellular)
   Genes: MetaCyc_GI1F_3634_MONOMER

541. MNXR57540_i, EC 2.1.1.228
   H(+) + S-adenosyl-L-homocysteine + N1-methylguanine37 in tRNA <-> guanine37 in tRNA + S-adenosyl-L-methionine  (intracellular)
   Genes: MetaCyc_GI1F_3634_MONOMER

542. MNXR62231_i
   2-Hydroxymuconate semialdehyde + CO(2) <-> H(+) + H(+) + 2-hydroxy-5-carboxymuconate-6-semialdehyde  (intracellular)

543. MNXR21085_i
   H(+) + 2-hydroxy-5-carboxymuconate-6-semialdehyde <-> 3,4-dihydroxybenzoate + dioxygen  (intracellular)

544. Octane,reduced-rubredoxin:oxygen 1-oxidoreductase, EC 1.14.15.3
   H2O + octan-1-ol + an oxidized rubredoxin <-> dioxygen + octane + a reduced rubredoxin  (intracellular)
   Genes: MetaCyc_GI1F_1276_MONOMER

545. L-gulonolactone oxidase, EC 1.1.3.8
   H(+) + ascorbate + hydrogen peroxide <-> dioxygen + L-gulono-1,4-lactone  (intracellular)
   Genes: MetaCyc_GI1F_355_MONOMER

546. MNXR22215_i
   2 Fe(2+) + 2 dioxygen <-> 2 Fe(3+) + 2 superoxide  (intracellular)

547. MNXR62621_i
   H(+) + Fe(2+) + hydrogen peroxide <-> Fe(3+) + H2O + hydroxyl  (intracellular)

548. MNXR62372_i
   H(+) + 8-oxo-dGTP <-> dGTP(3-) + hydroxyl  (intracellular)

549. MNXR62371_i
   H(+) + 8-oxo-GTP <-> GTP + hydroxyl  (intracellular)

550. superoxide:superoxide oxidoreductase, EC 1.15.1.1
   2 H(+) + 2 superoxide <-> hydrogen peroxide + dioxygen  (intracellular)
   Genes: MetaCyc_GI1F_2851_MONOMER

551. MNXR26467_i, EC 1.7.3.3
   H(+) + urate + H2O + dioxygen <-> 5-hydroxyisouric acid + hydrogen peroxide  (intracellular)
   Genes: MetaCyc_GI1F_1942_MONOMER

552. MNXR61914_i, EC 1.9.3.1
   2 H2O + 4 ferricytochrome c <-> 4 a reduced c-type cytochrome + dioxygen  (intracellular)
   Genes: MetaCyc_GI1F_3154_MONOMER or MetaCyc_GI1F_2041_MONOMER or MetaCyc_GI1F_2526_MONOMER or MetaCyc_GI1F_3153_MONOMER or MetaCyc_GI1F_3872_MONOMER

553. MNXR61920_i, EC 1.1.2.4
   2 H(+) + 2 a reduced c-type cytochrome + pyruvate <-> 2 ferricytochrome c + (R)-lactate  (intracellular)
   Genes: MetaCyc_GI1F_980_MONOMER or MetaCyc_GI1F_2015_MONOMER

554. MNXR63548_i, EC 1.14.14.9
   H(+) + H2O + (3,4-dihydroxyphenyl)acetate + FAD <-> H(+) + FADH2 + dioxygen + 4-hydroxyphenylacetate  (intracellular)
   Genes: MetaCyc_GI1F_2804_MONOMER

555. MNXR23209_i, EC 1.10.3.1
   2 H2O + 2 3-(2-propenoic acid)-o-benzoquinone <-> dioxygen + 2 cis-caffeate  (intracellular)
   Genes: MetaCyc_GI1F_242_MONOMER

556. catechol:oxygen oxidoreductase, EC 1.10.3.1, 1.14.18.1
   2 H2O + 2 1,2-benzoquinone <-> 2 catechol + dioxygen  (intracellular)
   Genes: MetaCyc_GI1F_242_MONOMER

557. MNXR22261_i, EC 1.4.3.19
   H(+) + 2-iminoacetate + hydrogen peroxide <-> glycine + dioxygen  (intracellular)

558. MNXR36124_i, EC 3.4.11.2
   S-alkyl-L-cysteine + glycine <-> a [Cys-Gly]-S-conjugate + H2O  (intracellular)
   Genes: MetaCyc_GI1F_986_MONOMER or MetaCyc_GI1F_1182_MONOMER

559. MNXR63160_i, EC 3.4.11.2
   H2O + 4-hydroxy-2-nonenal-[Cys-Gly] conjugate <-> glycine + 4-hydroxy-2-nonenal-[L-Cys] conjugate  (intracellular)

560. MNXR24084_i, EC 1.14.13.1
   2 H(+) + NADH(2-) + 4-chlorosalicylate + dioxygen <-> CO(2) + H2O + 4-chlorocatechol + NAD(+)  (intracellular)
   Genes: MetaCyc_GI1F_2101_MONOMER or MetaCyc_GI1F_4265_MONOMER

561. MNXR24085_i, EC 1.14.13.1
   2 H(+) + NADH(2-) + 5-chlorosalicylate + dioxygen <-> CO(2) + H2O + 4-chlorocatechol + NAD(+)  (intracellular)
   Genes: MetaCyc_GI1F_2101_MONOMER or MetaCyc_GI1F_4265_MONOMER

562. MNXR20832_i, EC 1.14.13.1
   2 H(+) + NADH(2-) + 5-methylsalicylate + dioxygen <-> CO(2) + H2O + NAD(+) + 4-methylcatechol  (intracellular)
   Genes: MetaCyc_GI1F_2101_MONOMER or MetaCyc_GI1F_4265_MONOMER

563. MNXR24053_i
   CO(2) + Cl(-) + protoanemonin <-> (2-chloro-5-oxo-2,5-dihydro-2-furyl)acetate  (intracellular)

564. MNXR13050_i
   H2O + (2-chloro-5-oxo-2,5-dihydro-2-furyl)acetate <-> 2 H(+) + Cl(-) + maleylacetate  (intracellular)

565. MNXR37719_i, EC 1.5.1.-
   5,6,7,8-tetrahydrobiopterin + NAD(+) <-> H(+) + NADH(2-) + 7,8-dihydrobiopterin  (intracellular)

566. MNXR37718_i, EC 4.2.1.96
   4a-hydroxytetrahydrobiopterin <-> H2O + 7,8-dihydrobiopterin  (intracellular)
   Genes: MetaCyc_GI1F_1847_MONOMER or MetaCyc_GI1F_1858_MONOMER or MetaCyc_GI1F_1860_MONOMER or MetaCyc_GI1F_3918_MONOMER or MetaCyc_GI1F_4146_MONOMER

567. L-phenylalanine,tetrahydrobiopterin:oxygen oxidoreductase(4-hydroxylating), EC 1.14.16.1
   5,6,7,8-tetrahydrobiopterin + dioxygen + L-phenylalanine <-> 4a-hydroxytetrahydrobiopterin + L-tyrosine zwitterion  (intracellular)

568. MNXR64146_i, EC 6.2.1.-
   diphosphate(3-) + AMP + a (R)-2-hydroxy straight chain 2,3,4-saturated fatty acyl CoA <-> CoA + ATP + a (R)-2-hydroxy straight chain 2,3,4-saturated fatty acid  (intracellular)

569. MNXR55353_i, EC 6.2.1.3
   diphosphate(3-) + (Z)-15-tetracosenoyl-CoA + AMP <-> CoA + ATP + nervonate  (intracellular)
   Genes: MetaCyc_GI1F_1840_MONOMER

570. RXN66-484
   pristanate + CoA + ATP <-> pristanoyl-CoA + diphosphate(3-) + AMP  (intracellular)
   Genes: MetaCyc_GI1F_1840_MONOMER

571. RXN66-480
   phytenate: C20H37O2 + ATP + CoA <-> phytenoyl-CoA: C41H68N7O17P3S + AMP + diphosphate(3-)  (intracellular)
   Genes: MetaCyc_GI1F_1840_MONOMER

572. MNXR1994_i, EC 6.2.1.3
   caprate + CoA + ATP <-> diphosphate(3-) + AMP + decanoyl-CoA  (intracellular)
   Genes: MetaCyc_GI1F_1840_MONOMER

573. MNXR2010_i, EC 6.2.1.3
   diphosphate(3-) + AMP + oleoyl-CoA(4-) <-> CoA + ATP + oleate  (intracellular)
   Genes: MetaCyc_GI1F_1840_MONOMER

574. MNXR22988_i, EC 6.2.1.3
   diphosphate(3-) + AMP + acyl-CoA <-> CoA + ATP + oleate  (intracellular)
   Genes: MetaCyc_GI1F_1840_MONOMER

575. MNXR63945_i, EC 3.1.7.2
   H(+) + diphosphate(3-) + GTP <-> H(+) + guanosine 3'-diphosphate 5'-triphosphate + H2O  (intracellular)
   Genes: MetaCyc_GI1F_1405_MONOMER

576. MNXR62726_i, EC 6.2.1.3
   diphosphate(3-) + AMP + eicosapentaenoyl-CoA <-> CoA + all-cis-5,8,11,14,17-icosapentaenoate + ATP  (intracellular)
   Genes: MetaCyc_GI1F_1840_MONOMER

577. MNXR62670_i, EC 6.2.1.3
   2 H(+) + 3-oxocholest-4-en-26-oate + CoA + ATP <-> diphosphate(3-) + AMP + 3-oxocholest-4-en-26-oyl-CoA  (intracellular)
   Genes: MetaCyc_GI1F_1840_MONOMER

578. MNXR21418_i, EC 2.7.7.80
   a carboxy-adenylated small subunit of molybdopterin synthase + diphosphate(3-) <-> a small subunit of molybdopterin synthase + ATP  (intracellular)

579. MNXR55347_i, EC 6.2.1.3
   diphosphate(3-) + AMP + α-linolenoyl-CoA <-> CoA + ATP + alpha-linolenate  (intracellular)
   Genes: MetaCyc_GI1F_1840_MONOMER

580. MNXR22341_i, EC 6.2.1.3
   diphosphate(3-) + AMP + 3-[(3aS,4S,7aS)-7a-methyl-1,5-dioxo-octahydro-1H-inden-4-yl]propanoyl-CoA <-> CoA + ATP + 9,17-dioxo-1,2,3,4,10,19-hexanorandrostan-5-oate  (intracellular)
   Genes: MetaCyc_GI1F_1840_MONOMER

581. MNXR2015_i, EC 6.2.1.3
   diphosphate(3-) + AMP + linoleoyl-CoA(4-) <-> CoA + linoleate + ATP  (intracellular)
   Genes: MetaCyc_GI1F_1840_MONOMER

582. RXN66-483
   a 2-methyl branched 2,3,4-saturated fatty acid: + CoA + ATP <-> a 2-methyl branched 2,3,4-saturated fatty acyl-CoA: + diphosphate(3-) + AMP  (intracellular)
   Genes: MetaCyc_GI1F_1840_MONOMER

583. diphosphate phosphohydrolase, EC 3.6.1.1
   H(+) + 2 phosphate <-> diphosphate(3-) + H2O  (intracellular)
   Genes: MetaCyc_GI1F_4365_MONOMER or MetaCyc_GI1F_4372_MONOMER

584. MNXR14612_i, EC 2.7.7.48, 2.7.7.6
   diphosphate(3-) + RNA <-> RNA + ribonucleoside triphosphate  (intracellular)
   Genes: MetaCyc_GI1F_590_MONOMER or MetaCyc_GI1F_591_MONOMER or MetaCyc_GI1F_627_MONOMER or MetaCyc_GI1F_3235_MONOMER

585. MNXR61660_i, EC 3.1.27.1, 3.1.27.5
   RNA + H2O <-> a 3' phosphooligonucleotide + nucleoside 3'-phosphate  (intracellular)
   Genes: MetaCyc_GI1F_1242_MONOMER

586. MNXR17217_i, EC 2.7.7.56, 2.7.7.8
   RNA + ribonucleoside diphosphate <-> RNA + phosphate  (intracellular)
   Genes: MetaCyc_GI1F_3598_MONOMER or MetaCyc_GI1F_887_MONOMER

587. ATP:nucleoside-diphosphate phosphotransferase, EC 2.7.4.6
   H(+) + ATP + ribonucleoside diphosphate <-> ribonucleoside triphosphate + ADP  (intracellular)
   Genes: MetaCyc_GI1F_1234_MONOMER

588. 2'-Deoxyribonucleoside triphosphate:oxydized-thioredoxin 2'-oxidoreductase, EC 1.17.4.2
   thioredoxin + ribonucleoside triphosphate <-> thioredoxin disulfide + H2O + 2'-deoxyribonucleoside triphosphate  (intracellular)
   Genes: MetaCyc_GI1F_1836_MONOMER

589. MNXR63596_i, EC 1.8.4.11
   thioredoxin + a protein-L-methionine-(S)-S-oxide <-> thioredoxin disulfide + H2O + L-methionine zwitterion  (intracellular)
   Genes: MetaCyc_GI1F_3946_MONOMER or MetaCyc_GI1F_2301_MONOMER

590. MNXR61744_i, EC 3.4.11.18
   H2O + a protein with N-terminal methionine <-> L-methionine zwitterion + a peptide  (intracellular)
   Genes: MetaCyc_GI1F_621_MONOMER

591. MNXR61474_i, EC 1.8.4.12
   thioredoxin + a protein-L-methionine-(R)-S-oxide <-> thioredoxin disulfide + H2O + L-methionine zwitterion  (intracellular)
   Genes: MetaCyc_GI1F_3946_MONOMER

592. MNXR64198_i
   thioredoxin <-> thioredoxin disulfide + 2 e(-)  (intracellular)

593. 2'-Deoxyribonucleoside diphosphate:oxidized-thioredoxin 2'-oxidoreductase, EC 1.17.4.1
   thioredoxin + ribonucleoside diphosphate <-> thioredoxin disulfide + H2O + 2'-deoxyribonucleoside diphosphate  (intracellular)
   Genes: MetaCyc_GI1F_1836_MONOMER or MetaCyc_GI1F_3550_MONOMER

594. MNXR61747_i, EC 3.4.11.5
   L-proline + a peptide <-> a L-prolyl peptide + H2O  (intracellular)
   Genes: MetaCyc_GI1F_2224_MONOMER

595. MNXR61786_i, EC 3.4.21.89
   H2O + a peptide with a leader sequence <-> a leader sequence + a peptide  (intracellular)
   Genes: MetaCyc_GI1F_3976_MONOMER or MetaCyc_GI1F_3632_MONOMER

596. MNXR61811_i, EC 3.4.24.64
   a mitochondrial preprotein including a mitochondrial targeting sequence <-> a processed mitochondrial protein + a peptide  (intracellular)
   Genes: MetaCyc_GI1F_3597_MONOMER

597. MNXR61739_i, EC 3.4.11.1, 3.4.11.14, 3.4.11.16, 3.4.11.9, 3.4.16.5, 3.4.17.1, 3.4.17.18, 3.4.17.19
   H2O + a peptide <-> an L-amino acid + a peptide  (intracellular)
   Genes: MetaCyc_GI1F_3540_MONOMER or MetaCyc_GI1F_3170_MONOMER or MetaCyc_GI1F_3887_MONOMER

598. MNXR63863_i, EC 3.4.21.-
   a peptide <-> a cleaved lipoprotein signal peptide + H2O  (intracellular)
   Genes: MetaCyc_GI1F_3976_MONOMER

599. MNXR61799_i, EC 3.4.23.36
   a prolipoprotein + H2O <-> a cleaved lipoprotein signal peptide + lipoprotein  (intracellular)
   Genes: MetaCyc_GI1F_1454_MONOMER

600. MNXR61742_i, EC 3.4.11.15, 3.4.11.20, 3.4.11.21, 3.4.11.3, 3.4.11.6, 3.4.18.1, 3.4.21.-, 3.4.21.1, 3.4.21.10, 3.4.21.100, 3.4.21.102, 3.4.21.103, 3.4.21.106, 3.4.21.107, 3.4.21.108, 3.4.21.109, 3.4.21.112, 3.4.21.117, 3.4.21.118, 3.4.21.12, 3.4.21.19, 3.4.21.2, 3.4.21.20, 3.4.21.25, 3.4.21.26, 3.4.21.3, 3.4.21.34, 3.4.21.35, 3.4.21.36, 3.4.21.37, 3.4.21.39, 3.4.21.4, 3.4.21.48, 3.4.21.49, 3.4.21.50, 3.4.21.53, 3.4.21.57, 3.4.21.59, 3.4.21.61, 3.4.21.62, 3.4.21.63, 3.4.21.64, 3.4.21.65, 3.4.21.66, 3.4.21.67, 3.4.21.70, 3.4.21.71, 3.4.21.76, 3.4.21.78, 3.4.21.79, 3.4.21.80, 3.4.21.81, 3.4.21.82, 3.4.21.90, 3.4.21.91, 3.4.21.92, 3.4.21.93, 3.4.21.94, 3.4.21.96, 3.4.21.97, 3.4.21.99, 3.4.22.1, 3.4.22.10, 3.4.22.15, 3.4.22.16, 3.4.22.2, 3.4.22.25, 3.4.22.27, 3.4.22.3, 3.4.22.30, 3.4.22.31, 3.4.22.32, 3.4.22.33, 3.4.22.34, 3.4.22.35, 3.4.22.37, 3.4.22.38, 3.4.22.39, 3.4.22.41, 3.4.22.42, 3.4.22.43, 3.4.22.44, 3.4.22.46, 3.4.22.47, 3.4.22.48, 3.4.22.50, 3.4.22.51, 3.4.22.52, 3.4.22.6, 3.4.22.67, 3.4.22.7, 3.4.22.8, 3.4.23.1, 3.4.23.12, 3.4.23.16, 3.4.23.18, 3.4.23.19, 3.4.23.2, 3.4.23.20, 3.4.23.21, 3.4.23.22, 3.4.23.23, 3.4.23.24, 3.4.23.25, 3.4.23.26, 3.4.23.28, 3.4.23.29, 3.4.23.3, 3.4.23.30, 3.4.23.31, 3.4.23.32, 3.4.23.34, 3.4.23.40, 3.4.23.41, 3.4.23.42, 3.4.23.44, 3.4.23.47, 3.4.23.49, 3.4.23.5, 3.4.24.1, 3.4.24.11, 3.4.24.12, 3.4.24.15, 3.4.24.17, 3.4.24.18, 3.4.24.20, 3.4.24.21, 3.4.24.22, 3.4.24.23, 3.4.24.24, 3.4.24.25, 3.4.24.26, 3.4.24.27, 3.4.24.28, 3.4.24.29, 3.4.24.30, 3.4.24.31, 3.4.24.33, 3.4.24.34, 3.4.24.35, 3.4.24.36, 3.4.24.37, 3.4.24.38, 3.4.24.39, 3.4.24.40, 3.4.24.41, 3.4.24.42, 3.4.24.43, 3.4.24.44, 3.4.24.45, 3.4.24.46, 3.4.24.47, 3.4.24.48, 3.4.24.49, 3.4.24.50, 3.4.24.51, 3.4.24.52, 3.4.24.53, 3.4.24.54, 3.4.24.6, 3.4.24.60, 3.4.24.61, 3.4.24.62, 3.4.24.63, 3.4.24.65, 3.4.24.66, 3.4.24.67, 3.4.24.69, 3.4.24.72, 3.4.24.73, 3.4.24.74, 3.4.24.78, 3.4.24.81, 3.4.24.83, 3.4.24.85, 3.4.25.1, 5.3.4.1
   protein polypeptide chain <-> a peptide  (intracellular)
   Genes: MetaCyc_GI1F_1063_MONOMER or MetaCyc_GI1F_1068_MONOMER or MetaCyc_GI1F_1229_MONOMER or MetaCyc_GI1F_1230_MONOMER or MetaCyc_GI1F_1231_MONOMER or MetaCyc_GI1F_2807_MONOMER or MetaCyc_GI1F_2808_MONOMER or MetaCyc_GI1F_2661_MONOMER

601. MNXR61809_i, EC 3.4.24.57
   H2O + a O-sialoglycoprotein <-> a peptide  (intracellular)
   Genes: MetaCyc_GI1F_2696_MONOMER

602. MNXR57496_i, EC 1.11.1.11
   H(+) + ascorbate + L-dehydroascorbate <-> 2 Ascorbate radical  (intracellular)

603. MNXR56782_i, EC 1.11.1.11
   2 H2O + 2 Ascorbate radical <-> 2 H(+) + 2 ascorbate + hydrogen peroxide  (intracellular)

604. MNXR22154_i, EC 1.11.1.11
   H(+) + 2 ascorbate + hydrogen peroxide <-> ascorbate + 2 H2O + L-dehydroascorbate  (intracellular)

605. MNXR22392_i
   H(+) + H2O + L-dehydroascorbate <-> dehydroascorbate (bicyclic form)  (intracellular)

606. MNXR22391_i
   H(+) + 2,3-diketogulonate <-> dehydroascorbate (bicyclic form)  (intracellular)

607. MNXR22393_i
   3 H(+) + L-threonate + oxalate(2-) <-> hydrogen peroxide + dehydroascorbate (bicyclic form)  (intracellular)

608. MNXR22397_i
   3 H(+) + cyclic-2,3-O-oxalyl-L-threonate <-> dehydroascorbate (bicyclic form)  (intracellular)

609. MNXR62024_i, EC 1.3.8.-
   H(+) + isobutyryl-CoA + FAD <-> H(+) + FADH2 + methylacrylyl-CoA  (intracellular)
   Genes: MetaCyc_GI1F_2280_MONOMER

610. MNXR62029_i, EC 4.2.1.17
   H2O + methylacrylyl-CoA <-> 3-hydroxy-2-methylpropanoyl-CoA(4-)  (intracellular)
   Genes: MetaCyc_GI1F_2489_MONOMER or MetaCyc_GI1F_2490_MONOMER or MetaCyc_GI1F_115_MONOMER or MetaCyc_GI1F_1707_MONOMER or MetaCyc_GI1F_2488_MONOMER or MetaCyc_GI1F_2895_MONOMER or MetaCyc_GI1F_3466_MONOMER or MetaCyc_GI1F_3710_MONOMER

611. 3-Hydroxy-2-methylpropanoyl-CoA hydrolase, EC 3.1.2.4
   H(+) + CoA + 3-hydroxy-2-isobutyrate <-> 3-hydroxy-2-methylpropanoyl-CoA(4-) + H2O  (intracellular)
   Genes: MetaCyc_GI1F_2488_MONOMER

612. GTP 7,8-8,9-dihydrolase, EC 3.5.4.16
   H2O + GTP <-> H(+) + formate + 7,8-dihydroneopterin 3'-triphosphate(4-)  (intracellular)
   Genes: MetaCyc_GI1F_3425_MONOMER or MetaCyc_GI1F_1780_MONOMER or MetaCyc_GI1F_4377_MONOMER

613. Formyl-L-methionyl peptide amidohydrolase, EC 3.5.1.88
   H2O + formyl-L-methionyl peptide <-> H(+) + formate + methionyl peptide  (intracellular)
   Genes: MetaCyc_GI1F_15_MONOMER or MetaCyc_GI1F_2694_MONOMER

614. MNXR21059_i
   2 H2O + N-acetyl-demethylphophinothricin tripeptide <-> 2 L-alanine zwitterion + N-acetyl demethylphosphinothricin  (intracellular)
   Genes: MetaCyc_GI1F_2492_MONOMER

615. RXN-14049
   L-homoserine zwitterion <-> H(+) + 2-aminobut-2-enoate: C4H6NO2 + H2O  (intracellular)
   Genes: MetaCyc_GI1F_383_MONOMER

616. MNXR24306_i, EC 3.1.26.12
   a polycistronic tRNA precursor <-> a polycistronic tRNA precursor + a tRNA precursor with a 5' extension and a long 3' trailer  (intracellular)
   Genes: MetaCyc_GI1F_1242_MONOMER

617. phosphate-monoester phosphohydrolase, EC 3.1.3.1, 3.1.3.2
   a primary alcohol + phosphate <-> phosphate monoester (0) + H2O  (intracellular)
   Genes: MetaCyc_GI1F_1030_MONOMER or MetaCyc_GI1F_1467_MONOMER

618. Glycerophosphodiester glycerophosphohydrolase, EC 3.1.4.46
   H2O + glycerol 1-phosphodiester <-> H(+) + sn-glycerol 3-phosphate(2-) + a primary alcohol  (intracellular)
   Genes: MetaCyc_GI1F_3808_MONOMER or MetaCyc_GI1F_3824_MONOMER

619. MNXR63856_i
   sn-glycerol 1-phosphate(2-) + a diacylglycerol prolipoprotein <-> a prolipoprotein + sn-glycerol 3-phosphate(2-)  (intracellular)
   Genes: MetaCyc_GI1F_3049_MONOMER

620. MNXR37110_i, EC 6.3.2.17
   ATP + an N10-formyl-tetrahydrofolate + L-glutamate <-> ADP + an N10-formyl-tetrahydrofolate + phosphate  (intracellular)
   Genes: MetaCyc_GI1F_1232_MONOMER

621. MNXR22733_i, EC 3.5.4.9
   5,10-methenyl-tetrahydropteroyl-[γ-Glu](n) + H2O <-> an N10-formyl-tetrahydrofolate  (intracellular)
   Genes: MetaCyc_GI1F_1523_MONOMER or MetaCyc_GI1F_2701_MONOMER

622. MNXR37935_i, EC 6.3.2.17
   a 5,10-methylene-tetrahydrofolate + ATP + L-glutamate <-> a 5,10-methylene-tetrahydrofolate + ADP + phosphate  (intracellular)
   Genes: MetaCyc_GI1F_1232_MONOMER

623. MNXR37108_i, EC 6.3.2.17
   a tetrahydrofolate-glutamate + ATP + L-glutamate <-> a tetrahydrofolate-glutamate + ADP + phosphate  (intracellular)
   Genes: MetaCyc_GI1F_1232_MONOMER

624. MNXR22800_i
   2 a biotinylated [BCCP monomer] <-> a biotinylated [BCCP dimer]  (intracellular)

625. MNXR444_i, EC 4.2.1.3
   H2O + cis-aconitate(3-) <-> D-threo-isocitrate(3-)  (intracellular)
   Genes: MetaCyc_GI1F_1337_MONOMER

626. RXN-14047
   citrate <-> D-threo-isocitrate(3-)  (intracellular)
   Genes: MetaCyc_GI1F_1337_MONOMER

627. MNXR23192_i
   H(+) + HSO(3)(-) <-> HSO(3)(-)  (intracellular)

628. 3-isopropylmalate dehydratase, EC 4.2.1.33
   (2S)-2-isopropylmalate(2-) <-> (2R,3S)-3-isopropylmalate(2-)  (intracellular)
   Genes: Francci3_3621 or Francci3_3620 or MetaCyc_GI1F_3663_MONOMER or MetaCyc_GI1F_3664_MONOMER

629. MNXR9823_i, EC 3.3.2.8
   H2O + (4R)-limonene 1alpha,2alpha-epoxide <-> (1S,2S,4R)-limonene-1,2-diol  (intracellular)
   Genes: MetaCyc_GI1F_3471_MONOMER

630. MNXR10991_i, EC 3.5.2.2
   H(+) + N-carbamoylglycine <-> hydantoin + H2O  (intracellular)
   Genes: MetaCyc_GI1F_2270_MONOMER or MetaCyc_GI1F_2542_MONOMER

631. MNXR6608_i, EC 3.3.2.8
   limonene 1,2-epoxide + H2O <-> limonene-1,2-diol  (intracellular)
   Genes: MetaCyc_GI1F_3471_MONOMER

632. MNXR62102_i, EC 2.5.1.17
   ATP + cob(I)yrinate a,c-diamide <-> adenosylcob(III)yrinate a,c-diamide + triphosphate(4-)  (intracellular)
   Genes: MetaCyc_GI1F_3752_MONOMER or MetaCyc_GI1F_2331_MONOMER

633. MNXR63873_i, EC 2.7.7.-
   single-stranded DNA <-> a short RNA Segment  (intracellular)
   Genes: MetaCyc_GI1F_1307_MONOMER

634. MNXR61477_i, EC 3.8.1.10, 3.8.1.2
   H2O + an (S)-2-haloacid <-> (R)-2-hydroxyacid + halide  (intracellular)
   Genes: MetaCyc_GI1F_2088_MONOMER or MetaCyc_GI1F_2922_MONOMER or MetaCyc_GI1F_4463_MONOMER or MetaCyc_GI1F_4496_MONOMER

635. MNXR20475_i, EC 2.7.1.95
   H(+) + a kanamycin-3-phosphate + ADP <-> kanamycins + ATP  (intracellular)
   Genes: MetaCyc_GI1F_802_MONOMER or MetaCyc_GI1F_3410_MONOMER or MetaCyc_GI1F_3467_MONOMER or MetaCyc_GI1F_4478_MONOMER

636. MNXR21945_i
   H2O + (9Z,15Z)-12,13-epoxy-octadeca-9,15-dienoate <-> (9Z,15Z)-12,13-dihydroxyoctadeca-9,15-dienoate  (intracellular)
   Genes: MetaCyc_GI1F_2232_MONOMER or MetaCyc_GI1F_3398_MONOMER

637. MNXR62226_i, EC 4.1.2.25
   glycolaldehyde + 2-amino-6-(hydroxymethyl)-7,8-dihydropteridin-4-ol <-> 7,8-dihydromonapterin  (intracellular)
   Genes: MetaCyc_GI1F_4474_MONOMER

638. MNXR24324_i, EC 3.1.13.1
   AMP + RNase II substrate with no poly-A tail <-> RNase II poly-A substrate mRNA  (intracellular)
   Genes: MetaCyc_GI1F_1242_MONOMER

639. MNXR21943_i
   H2O + (9Z,12Z)-15,16-epoxyoctadeca-9,12-dienoate <-> (9Z,12Z)-15,16-dihydroxyoctadeca-9,12-dienoate  (intracellular)
   Genes: MetaCyc_GI1F_2232_MONOMER or MetaCyc_GI1F_3398_MONOMER

640. RXN-14029
   a purine 2'-deoxyribonucleoside: + phosphate <-> purine nucleobase + 2-deoxy-alpha-D-ribose 1-phosphate(2-)  (intracellular)
   Genes: MetaCyc_GI1F_708_MONOMER

641. MNXR37237_i, EC 2.4.2.1
   purine ribonucleoside + phosphate <-> alpha-D-ribose 1-phosphate(2-) + purine nucleobase  (intracellular)
   Genes: MetaCyc_GI1F_708_MONOMER

642. MNXR37677_i, EC 2.4.2.1
   purine ribonucleoside + arsenate(2-) <-> ribose-1-arsenate + purine nucleobase  (intracellular)
   Genes: MetaCyc_GI1F_708_MONOMER

643. MNXR20028_i, EC 4.2.99.18
   a 3'-terminal unsaturated sugar + a 5'-phosphopolynucleotide <-> a DNA containing abasic site  (intracellular)
   Genes: MetaCyc_GI1F_4350_MONOMER

644. MNXR21944_i
   (12Z,15Z)-9,10-epoxyoctadeca-12,15-dienoate + H2O <-> (12Z,15Z)-9,10-dihydroxyoctadeca-12,15-dienoate  (intracellular)
   Genes: MetaCyc_GI1F_2232_MONOMER or MetaCyc_GI1F_3398_MONOMER

645. MNXR55552_i, EC 2.7.6.5
   H(+) + guanosine 3',5'-bis(diphosphate) + AMP <-> ATP + GDP(2-)  (intracellular)
   Genes: MetaCyc_GI1F_1405_MONOMER or MetaCyc_GI1F_1406_MONOMER

646. MNXR61591_i, EC 2.4.1.83
   H(+) + a dolichyl phosphate + GDP-alpha-D-mannose <-> GDP(2-) + a dolichyl β-D-mannosyl phosphate  (intracellular)
   Genes: MetaCyc_GI1F_2304_MONOMER

647. MNXR61585_i, EC 2.4.1.57
   H(+) + 1-phosphatidyl-myo-inositol 2-mannose + GDP(2-) <-> a 1-phosphatidyl-1D-myo-inositol + GDP-alpha-D-mannose  (intracellular)
   Genes: MetaCyc_GI1F_1393_MONOMER

648. RXN-14063
   adenosylcobinamide + GTP <-> adenosylcobinamide phosphate(1-) + GDP(2-) + H(+)  (intracellular)

649. MNXR61609_i, EC 2.7.1.156
   H(+) + a purine diphosphate + adenosylcobinamide phosphate(1-) <-> a purine triphosphate + adenosylcobinamide  (intracellular)
   Genes: MetaCyc_GI1F_3166_MONOMER

650. MNXR61842_i, EC 6.3.1.10
   H(+) + adenosylcobinamide + ADP + phosphate <-> 1-amino-propan-2-ol + ATP + adenosylcobyrate  (intracellular)
   Genes: MetaCyc_GI1F_2638_MONOMER

651. MNXR54908_i
   H(+) + (S)-lactate + GTP <-> H(+) + (2S)-2-phospholactate + GDP(2-)  (intracellular)

652. MNXR63988_i, EC 1.17.4.-
   H2O + dGDP + an oxidized NrdH glutaredoxin-like protein <-> GDP(2-) + a reduced NrdH glutaredoxin-like protein  (intracellular)

653. MNXR62119_i, EC 1.17.4.-
   CDP + an oxidized NrdH glutaredoxin-like protein <-> H2O + dCDP + a reduced NrdH glutaredoxin-like protein  (intracellular)

654. MNXR63986_i, EC 1.17.4.-
   UDP + a reduced NrdH glutaredoxin-like protein <-> H2O + dUDP + an oxidized NrdH glutaredoxin-like protein  (intracellular)

655. MNXR63987_i, EC 1.17.4.-
   H2O + dADP + an oxidized NrdH glutaredoxin-like protein <-> ADP + a reduced NrdH glutaredoxin-like protein  (intracellular)

656. RXN-14006
   S-methyl-5-thio-D-ribulose 1-phosphate(2-) <-> 1-methylthio-xylulose 5-phosphate: C6H11O7PS  (intracellular)

657. MNXR11325_i, EC 2.7.8.26
   H(+) + GMP(3-) + adenosylcobalamin 5'-phosphate <-> adenosylcobinamide-GDP + alpha-ribazole 5'-phosphate(2-)  (intracellular)
   Genes: MetaCyc_GI1F_3168_MONOMER

658. MNXR20037_i, EC 5.3.3.14
   a cis-Δ3-decenoyl-[acp] <-> a trans-Δ2-decenoyl-[acp]  (intracellular)

659. MNXR24216_i, EC 3.2.2.20
   3-methyladenine + a DNA containing a purinic site <-> a DNA with alkylated adenine + H2O  (intracellular)
   Genes: MetaCyc_GI1F_704_MONOMER